One subsystem of C_beijerinckii_791 (DriesClose/Validation-PaRMMoSaHN), a genome-scale metabolic model of an organism or community that the file does not name: 108 reactions and 14 genes.

1. Succinyl-CoA:acetyl-CoA C-acyltransferase, EC 2.3.1.9, 2.3.1.16
   CoA + 3-Oxoadipyl-CoA -> Acetyl-CoA + Succinyl-CoA  (cytosol)
   Genes: HFBJIN_02335 or HFBJIN_18645
   KEGG R00829; MetaNetX MNXR94967

2. Acetyl-CoA:acetyl-CoA C-acetyltransferase, EC 2.3.1.16, 2.3.1.9
   2 Acetyl-CoA <-> CoA + Acetoacetyl-CoA  (cytosol)
   Genes: HFBJIN_02335 or HFBJIN_18645
   KEGG R00238; MetaNetX MNXR95194

3. (S)-3-Hydroxybutanoyl-CoA:NAD+ oxidoreductase, EC 1.1.1.35
   NAD + (S)-3-Hydroxybutyryl-CoA <-> H+ + NADH + Acetoacetyl-CoA  (cytosol)
   Genes: HFBJIN_01740 or HFBJIN_19555
   KEGG R01975; MetaNetX MNXR100541

4. acetyl-CoA:propanoyl-CoA 2-C-acetyltransferase, EC 2.3.1.9, 2.3.1.16
   Acetyl-CoA + Propionyl-CoA <-> CoA + 2-Methylacetoacetyl-CoA  (cytosol)
   Genes: HFBJIN_02335 or HFBJIN_18645
   KEGG R00927; MetaNetX MNXR95195

5. butanoyl-CoA:acetyl-CoA C-butanoyltransferase, EC 2.3.1.9, 2.3.1.16
   Acetyl-CoA + Butyryl-CoA <-> CoA + 3-Oxohexanoyl-CoA  (cytosol)
   Genes: HFBJIN_02335 or HFBJIN_18645
   KEGG R01177; MetaNetX MNXR95196

6. (S)-Hydroxyhexanoyl-CoA:NAD+ oxidoreductase, EC 1.1.1.35
   NAD + (S)-Hydroxyhexanoyl-CoA <-> H+ + NADH + 3-Oxohexanoyl-CoA  (cytosol)
   Genes: HFBJIN_01740 or HFBJIN_05825 or HFBJIN_19555
   KEGG R04748; MetaNetX MNXR100543

7. Octanoyl-CoA:acetyl-CoA C-acyltransferase, EC 2.3.1.9, 2.3.1.16
   Acetyl-CoA + Octanoyl-CoA <-> CoA + 3-Oxodecanoyl-CoA  (cytosol)
   Genes: HFBJIN_02335 or HFBJIN_18645
   KEGG R03778; MetaNetX MNXR95198

8. (S)-Hydroxydecanoyl-CoA:NAD+ oxidoreductase, EC 1.1.1.35
   NAD + (S)-Hydroxydecanoyl-CoA <-> H+ + NADH + 3-Oxodecanoyl-CoA  (cytosol)
   Genes: HFBJIN_01740 or HFBJIN_05825 or HFBJIN_19555
   KEGG R04743; MetaNetX MNXR100545

9. myristoyl-CoA:acetylCoA C-myristoyltransferase, EC 2.3.1.9, 2.3.1.16
   Acetyl-CoA + Myristoyl-CoA <-> CoA + 3-Oxopalmitoyl-CoA  (cytosol)
   Genes: HFBJIN_02335 or HFBJIN_18645
   KEGG R03991; MetaNetX MNXR95203

10. (S)-3-Hydroxyhexadecanoyl-CoA:NAD+ oxidoreductase, EC 1.1.1.35
   NAD + (S)-3-Hydroxyhexadecanoyl-CoA <-> H+ + NADH + 3-Oxopalmitoyl-CoA  (cytosol)
   Genes: HFBJIN_01740 or HFBJIN_05825 or HFBJIN_19555
   KEGG R04737; MetaNetX MNXR100548

11. Decanoyl-CoA:acetyl-CoA C-acyltransferase, EC 2.3.1.9, 2.3.1.16
   Acetyl-CoA + Decanoyl-CoA <-> CoA + 3-Oxododecanoyl-CoA  (cytosol)
   Genes: HFBJIN_02335 or HFBJIN_18645
   KEGG R04742; MetaNetX MNXR95200

12. (S)-3-Hydroxydodecanoyl-CoA:NAD+ oxidoreductase, EC 1.1.1.35
   NAD + (S)-3-Hydroxydodecanoyl-CoA <-> H+ + NADH + 3-Oxododecanoyl-CoA  (cytosol)
   Genes: HFBJIN_01740 or HFBJIN_05825 or HFBJIN_19555
   KEGG R04741; MetaNetX MNXR100546

13. Hexanoyl-CoA:acetyl-CoA C-acyltransferase, EC 2.3.1.9, 2.3.1.16
   Acetyl-CoA + Hexanoyl-CoA <-> CoA + 3-Oxooctanoyl-CoA  (cytosol)
   Genes: HFBJIN_02335 or HFBJIN_18645
   KEGG R04747; MetaNetX MNXR109092

14. (S)-Hydroxyoctanoyl-CoA:NAD+ oxidoreductase, EC 1.1.1.35
   NAD + (S)-Hydroxyoctanoyl-CoA <-> H+ + NADH + 3-Oxooctanoyl-CoA  (cytosol)
   Genes: HFBJIN_01740 or HFBJIN_05825 or HFBJIN_19555
   KEGG R04745; MetaNetX MNXR100544

15. rxn03796, EC 2.3.1.9, 2.3.1.16
   CoA + Benzoyl acetyl-CoA <-> H+ + Acetyl-CoA + Benzoyl-CoA  (cytosol)
   Genes: HFBJIN_02335 or HFBJIN_18645
   KEGG R05506; MetaNetX MNXR109642

16. Acyl-CoA:acetyl-CoA C-acyltransferase, EC 2.3.1.9, 2.3.1.16
   Acetyl-CoA + Acyl-CoA <-> CoA + 3-Oxoacyl-CoA  (cytosol)
   Genes: HFBJIN_02335 or HFBJIN_18645
   KEGG R00391; MetaNetX MNXR100928

17. (3S)-3-Hydroxyacyl-CoA:NAD+ oxidoreductase, EC 1.1.1.35
   NAD + (S)-3-Hydroxyacyl-CoA <-> H+ + NADH + 3-Oxoacyl-CoA  (cytosol)
   Genes: HFBJIN_01740 or HFBJIN_05825 or HFBJIN_19555
   KEGG R01778; MetaNetX MNXR100551

18. Lauroyl-CoA:acetyl-CoA C-acyltransferase, EC 2.3.1.9, 2.3.1.16
   Acetyl-CoA + Lauroyl-CoA <-> CoA + 3-Oxotetradecanoyl-CoA  (cytosol)
   Genes: HFBJIN_02335 or HFBJIN_18645
   KEGG R03858; MetaNetX MNXR95201

19. (S)-3-Hydroxytetradecanoyl-CoA:NAD+ oxidoreductase, EC 1.1.1.35
   H+ + NADH + 3-Oxotetradecanoyl-CoA -> NAD + (S)-3-Hydroxytetradecanoyl-CoA  (cytosol)
   Genes: HFBJIN_01740 or HFBJIN_05825 or HFBJIN_19555
   KEGG R04739; MetaNetX MNXR100547

20. (S)-3-Hydroxytetradecanoyl-CoA hydro-lyase, EC 4.2.1.74
   (S)-3-Hydroxytetradecanoyl-CoA <-> H2O + (2E)-Tetradecenoyl-CoA  (cytosol)
   Genes: HFBJIN_01720 or HFBJIN_10555 or HFBJIN_23100
   KEGG R04740; MetaNetX MNXR97891

21. Tetradecanoyl-CoA:(acceptor) 2,3-oxidoreductase, EC 1.3.8.8
   H+ + FAD + Myristoyl-CoA <-> FADH2 + (2E)-Tetradecenoyl-CoA  (cytosol)
   KEGG R03990; MetaNetX MNXR95300

22. rxn07681, EC 2.3.1.9, 2.3.1.16
   Acetyl-CoA + OPC6-CoA <-> CoA + 3-Oxo-OPC8-CoA  (cytosol)
   Genes: HFBJIN_02335 or HFBJIN_18645
   KEGG R07891; MetaNetX MNXR111474

23. rxn07680, EC 1.1.1.35
   NAD + 3-Hydroxy-OPC8-CoA <-> H+ + NADH + 3-Oxo-OPC8-CoA  (cytosol)
   Genes: HFBJIN_01740 or HFBJIN_05825 or HFBJIN_19555
   KEGG R07890; MetaNetX MNXR111473

24. rxn07685, EC 2.3.1.9, 2.3.1.16
   Acetyl-CoA + OPC4-CoA <-> CoA + 3-Oxo-OPC6-CoA  (cytosol)
   Genes: HFBJIN_02335 or HFBJIN_18645
   KEGG R07895; MetaNetX MNXR111478

25. rxn07684, EC 1.1.1.35
   NAD + 3-Hydroxy-OPC6-CoA <-> H+ + NADH + 3-Oxo-OPC6-CoA  (cytosol)
   Genes: HFBJIN_01740 or HFBJIN_05825 or HFBJIN_19555
   KEGG R07894; MetaNetX MNXR111477

26. rxn07689, EC 2.3.1.9, 2.3.1.16
   Acetyl-CoA + (+)-7-Isojasmonic acid CoA <-> CoA + 3-Oxo-OPC4-CoA  (cytosol)
   Genes: HFBJIN_02335 or HFBJIN_18645
   KEGG R07899; MetaNetX MNXR111482

27. rxn07688, EC 1.1.1.35
   NAD + 3-Hydroxy-OPC4-CoA <-> H+ + NADH + 3-Oxo-OPC4-CoA  (cytosol)
   Genes: HFBJIN_01740 or HFBJIN_05825 or HFBJIN_19555
   KEGG R07898; MetaNetX MNXR111481

28. rxn07727, EC 2.3.1.9, 2.3.1.16
   Acetyl-CoA + (4Z,7Z,10Z,13Z,16Z,19Z)-Docosahexaenoyl-CoA <-> CoA + (6Z,9Z,12Z,15Z,18Z,21Z)-3-Oxotetracosahexa-6,9,12,15,18,21-enoyl-CoA  (cytosol)
   Genes: HFBJIN_02335 or HFBJIN_18645
   KEGG R07937; MetaNetX MNXR111520

29. rxn07726, EC 1.1.1.35, 1.1.1.211
   NAD + (6Z,9Z,12Z,15Z,18Z,21Z)-3-Hydroxytetracosahexa-6,9,12,15,18,21- enoyl-CoA <-> H+ + NADH + (6Z,9Z,12Z,15Z,18Z,21Z)-3-Oxotetracosahexa-6,9,12,15,18,21-enoyl-CoA  (cytosol)
   Genes: HFBJIN_01740 or HFBJIN_05825 or HFBJIN_19555
   KEGG R07936; MetaNetX MNXR111519

30. rxn07743, EC 2.3.1.9, 2.3.1.16
   Acetyl-CoA + (4Z,7Z,10Z,13Z,16Z)-Docosapentaenoyl-CoA <-> CoA + (6Z,9Z,12Z,15Z,18Z)-3-Oxotetracosapenta-6,9,12,15,18-enoyl-CoA  (cytosol)
   Genes: HFBJIN_02335 or HFBJIN_18645
   KEGG R07953; MetaNetX MNXR111536

31. rxn07742, EC 1.1.1.35, 1.1.1.211
   NAD + (6Z,9Z,12Z,15Z,18Z)-3-Hydroxytetracosapenta-6,9,12,15,18-enoyl-CoA <-> H+ + NADH + (6Z,9Z,12Z,15Z,18Z)-3-Oxotetracosapenta-6,9,12,15,18-enoyl-CoA  (cytosol)
   Genes: HFBJIN_01740 or HFBJIN_05825 or HFBJIN_19555
   KEGG R07952; MetaNetX MNXR111535

32. 7-methyl-3-oxo-6-octenoyl-CoA:acetyl-CoA C-acyltransferase, EC 2.3.1.9, 2.3.1.16
   CoA + 7-Methyl-3-oxo-6-octenoyl-CoA <-> Acetyl-CoA + 5-Methylhex-4-enoyl-CoA  (cytosol)
   Genes: HFBJIN_02335 or HFBJIN_18645
   KEGG R08091; MetaNetX MNXR111670

33. 3-methylcrotonyl-CoA:acetyl-CoA C-acyltransferase, EC 2.3.1.9, 2.3.1.16
   CoA + 5-Methyl-3-oxo-4-hexenoyl-CoA <-> H+ + Acetyl-CoA + Dimethylacryloyl-CoA  (cytosol)
   Genes: HFBJIN_02335 or HFBJIN_18645
   KEGG R08095; MetaNetX MNXR111674

34. 3-Hydroxyisopentyl-CoA hydro-lyase, EC 4.2.1.17
   3-Hydroxyisovaleryl-CoA <-> H2O + H+ + Dimethylacryloyl-CoA  (cytosol)
   Genes: HFBJIN_01720 or HFBJIN_10555 or HFBJIN_23100
   KEGG R04137; MetaNetX MNXR97882

35. Butanoate:CoA ligase (AMP-forming), EC 6.2.1.3
   ATP + CoA + Butyrate -> PPi + H+ + AMP + Butyryl-CoA  (cytosol)
   Genes: HFBJIN_10905
   KEGG R01176; MetaNetX MNXR106852

36. Palmitate:CoA ligase (AMP-forming), EC 6.2.1.3
   ATP + CoA + Palmitate -> PPi + H+ + AMP + Palmitoyl-CoA  (cytosol)
   Genes: HFBJIN_10905
   KEGG R01280; MetaNetX MNXR99153

37. Palmitoyl-CoA:oxygen 2-oxidoreductase, EC 1.3.8.8
   H+ + FAD + Palmitoyl-CoA -> FADH2 + (2E)-Hexadecenoyl-CoA  (cytosol)
   KEGG R01279; MetaNetX MNXR95301

38. (S)-3-Hydroxyhexadecanoyl-CoA hydro-lyase, EC 4.2.1.74
   (S)-3-Hydroxyhexadecanoyl-CoA <-> H2O + (2E)-Hexadecenoyl-CoA  (cytosol)
   Genes: HFBJIN_01720 or HFBJIN_10555 or HFBJIN_23100
   KEGG R04738; MetaNetX MNXR97892

39. 2-Methylpropanoyl-CoA:oxygen 2,3-oxidoreductase, EC 1.3.8.1
   O2 + 2 Isobutyryl-CoA -> 2 H2O + 2 Methacrylyl-CoA  (cytosol)
   Genes: HFBJIN_01725 or HFBJIN_10560 or HFBJIN_14920 or HFBJIN_23090 or HFBJIN_26130

40. (S)-3-Hydroxyisobutyryl-CoA hydro-lyase, EC 4.2.1.17
   H2O + Methacrylyl-CoA <-> (S)-3-Hydroxyisobutyryl-CoA  (cytosol)
   Genes: HFBJIN_01720 or HFBJIN_10555 or HFBJIN_23100
   MetaNetX MNXR97885

41. Enoyl-CoA hydratase, EC 4.2.1.17
   H2O + H+ + Methacrylyl-CoA <-> 3-Hydroxyisobutyryl-CoA  (cytosol)
   Genes: HFBJIN_01720 or HFBJIN_10555 or HFBJIN_23100

42. (S)-3-Hydroxybutanoyl-CoA hydro-lyase, EC 4.2.1.55
   (S)-3-Hydroxybutyryl-CoA <-> H2O + Crotonyl-CoA  (cytosol)
   Genes: HFBJIN_01720 or HFBJIN_10555 or HFBJIN_23100
   KEGG R03026; MetaNetX MNXR97883

43. Butanoyl-CoA:oxygen 2-oxidoreductase, EC 1.3.8.1
   Crotonyl-CoA + FADH2 -> H+ + FAD + Butyryl-CoA  (cytosol)
   Genes: HFBJIN_01725 or HFBJIN_10560 or HFBJIN_14920 or HFBJIN_23090 or HFBJIN_26130
   KEGG R01175; MetaNetX MNXR95302

44. (3R)-3-Hydroxybutanoyl-CoA hydro-lyase, EC 4.2.1.55
   (R)-3-Hydroxybutanoyl-CoA <-> H2O + Crotonyl-CoA  (cytosol)
   Genes: HFBJIN_01720 or HFBJIN_10555 or HFBJIN_23100
   KEGG R03027; MetaNetX MNXR107898

45. rxn03874, EC 4.2.1.55
   H2O + H+ + Crotonyl-CoA <-> 3-Hydroxybutanoyl-CoA  (cytosol)
   Genes: HFBJIN_01720 or HFBJIN_10555 or HFBJIN_23100
   KEGG R05595; MetaNetX MNXR109706

46. 3-Hydroxypropionyl-CoA hydro-lyase, EC 4.2.1.116
   3-Hydroxypropanoyl-CoA <-> H2O + Acrylyl-CoA  (cytosol)
   Genes: HFBJIN_01720 or HFBJIN_10555 or HFBJIN_23100
   KEGG R03045; MetaNetX MNXR100691

47. (S)-2-methylbutanoyl-CoA:oxygen 2,3-oxidoreductase, EC 1.3.8.1
   O2 + 2 2-Methylbutyryl-CoA -> 2 H2O + 2 Tiglyl-CoA  (cytosol)
   Genes: HFBJIN_01725 or HFBJIN_10560 or HFBJIN_14920 or HFBJIN_23090 or HFBJIN_26130

48. (2S,3S)-3-Hydroxy-2-methylbutanoyl-CoA hydro-liase, EC 4.2.1.17
   2-methyl-3-hydroxy-butyryl-CoA <-> H2O + Tiglyl-CoA  (cytosol)
   Genes: HFBJIN_01720 or HFBJIN_10555 or HFBJIN_23100
   KEGG R04204; MetaNetX MNXR97894

49. Enoyl-CoA-hydratase-1, EC 4.2.1.17
   H2O + H+ + Tiglyl-CoA <-> 3-Hydroxy-2-methyl-butyryl-CoA  (cytosol)
   Genes: HFBJIN_01720 or HFBJIN_10555 or HFBJIN_23100

50. (S)-3-Hydroxydodecanoyl-CoA hydro-lyase, EC 4.2.1.74
   (S)-3-Hydroxydodecanoyl-CoA <-> H2O + (2E)-Dodecenoyl-CoA  (cytosol)
   Genes: HFBJIN_01720 or HFBJIN_10555 or HFBJIN_23100
   KEGG R04170; MetaNetX MNXR97890

51. Lauroyl-CoA:(acceptor) 2,3-oxidoreductase, EC 1.3.8.8
   H+ + FAD + Lauroyl-CoA <-> FADH2 + (2E)-Dodecenoyl-CoA  (cytosol)
   KEGG R03857; MetaNetX MNXR95299

52. (S)-Hydroxydecanoyl-CoA hydro-lyase, EC 4.2.1.74
   (S)-Hydroxydecanoyl-CoA <-> H2O + (2E)-Decenoyl-CoA  (cytosol)
   Genes: HFBJIN_01720 or HFBJIN_10555 or HFBJIN_23100
   KEGG R04744; MetaNetX MNXR97889

53. Decanoyl-CoA:(acceptor) 2,3-oxidoreductase, EC 1.3.8.8
   H+ + FAD + Decanoyl-CoA <-> FADH2 + (2E)-Decenoyl-CoA  (cytosol)
   KEGG R04754; MetaNetX MNXR109095

54. (S)-Hydroxyoctanoyl-CoA hydro-lyase, EC 4.2.1.74
   (S)-Hydroxyoctanoyl-CoA <-> H2O + (2E)-Octenoyl-CoA  (cytosol)
   Genes: HFBJIN_01720 or HFBJIN_10555 or HFBJIN_23100
   KEGG R04746; MetaNetX MNXR97888

55. Octanoyl-CoA:oxygen 2-oxidoreductase, EC 1.3.8.8
   H+ + FAD + Octanoyl-CoA <-> FADH2 + (2E)-Octenoyl-CoA  (cytosol)
   KEGG R03777; MetaNetX MNXR95304

56. (S)-Hydroxyhexanoyl-CoA hydro-lyase, EC 4.2.1.74
   (S)-Hydroxyhexanoyl-CoA <-> H2O + (2E)-Hexenoyl-CoA  (cytosol)
   Genes: HFBJIN_01720 or HFBJIN_10555 or HFBJIN_23100
   KEGG R04749; MetaNetX MNXR97886

57. Hexanoyl-CoA:(acceptor) 2,3-oxidoreductase, EC 1.3.8.1
   H+ + FAD + Hexanoyl-CoA <-> FADH2 + (2E)-Hexenoyl-CoA  (cytosol)
   Genes: HFBJIN_01725 or HFBJIN_10560 or HFBJIN_14920 or HFBJIN_23090 or HFBJIN_26130
   KEGG R04751; MetaNetX MNXR109093

58. 3alpha,7alpha,24-trihydroxy-5beta-cholestanoyl-CoA:NAD+ oxidoreductase, EC 1.1.1.35
   NAD + 3alpha,7alpha,24-Trihydroxy-5beta-cholestanoyl-CoA <-> H+ + NADH + 3alpha,7alpha-Dihydroxy-5beta-24-oxocholestanoyl-CoA  (cytosol)
   Genes: HFBJIN_01740 or HFBJIN_19555
   KEGG R04810; MetaNetX MNXR109134

59. acetyl-CoA C-acyltransferase, putative / 3-ketoacyl-CoA thiolase, putative, EC 2.3.1.9, 2.3.1.16
   CoA + 3alpha,7alpha-Dihydroxy-5beta-24-oxocholestanoyl-CoA -> Propionyl-CoA + Chenodeoxyglycocholoyl-CoA  (cytosol)
   Genes: HFBJIN_02335 or HFBJIN_18645

60. 3alpha,7alpha,12alpha,24-tetrahydroxy-5beta-cholestanoyl-CoA:NAD+ oxidoreductase, EC 1.1.1.35
   NAD + 3alpha,7alpha,12alpha,24-Tetrahydroxy-5beta-cholestanoyl-CoA <-> H+ + NADH + 3alpha,7alpha,12alpha-Trihydroxy-5beta-24-oxocholestanoyl-CoA  (cytosol)
   Genes: HFBJIN_01740 or HFBJIN_19555
   KEGG R04812; MetaNetX MNXR109136

61. 3alpha,7alpha,12alpha,24-tetrahydroxy-5beta-cholestanoyl-CoA:NAD+ oxidoreductase, EC 1.1.1.35
   NAD + (24R,25R)-3alpha,7alpha,12alpha,24-Tetrahydroxy-5beta-cholestan-26- oyl-CoA <-> H+ + NADH + 3alpha,7alpha,12alpha-Trihydroxy-5beta-24-oxocholestanoyl-CoA  (cytosol)
   Genes: HFBJIN_01740 or HFBJIN_19555

62. (3S)-3-Hydroxyacyl-CoA:NAD+ oxidoreductase, EC 1.1.1.35
   NAD + (Hydroxymethylphenyl)succinyl-CoA <-> H+ + NADH + Benzoylsuccinyl-CoA  (cytosol)
   Genes: HFBJIN_01740 or HFBJIN_19555
   KEGG R05575; MetaNetX MNXR109693

63. cis-2-Methyl-5-isopropylhexa-2,5-dienoyl-CoA hydro-lyase, EC 4.2.1.17
   H2O + cis-2-Methyl-5-isopropylhexa-2,5-dienoyl-CoA <-> 3-Hydroxy-2,6-dimethyl-5-methylene-heptanoyl-CoA  (cytosol)
   Genes: HFBJIN_01720 or HFBJIN_10555 or HFBJIN_23100
   KEGG R06411; MetaNetX MNXR110228

64. trans-2-Methyl-5-isopropylhexa-2,5-dienoyl-CoA hydro-lyase, EC 4.2.1.17
   H2O + trans-2-Methyl-5-isopropylhexa-2,5-dienoyl-CoA <-> 3-Hydroxy-2,6-dimethyl-5-methylene-heptanoyl-CoA  (cytosol)
   Genes: HFBJIN_01720 or HFBJIN_10555 or HFBJIN_23100
   KEGG R06412; MetaNetX MNXR110229

65. (S)-3-hydroxyacyl-CoA:NAD+ oxidoreductase, EC 1.1.1.35
   H+ + NADH + 3-Oxoadipyl-CoA -> NAD + (3S)-3-Hydroxyadipyl-CoA  (cytosol)
   Genes: HFBJIN_01740 or HFBJIN_19555
   KEGG R06941; MetaNetX MNXR100555

66. (3S)-3-hydroxyacyl-CoA hydro-lyase, EC 4.2.1.17
   H2O + 5-Carboxy-2-pentenoyl-CoA <-> H+ + (3S)-3-Hydroxyadipyl-CoA  (cytosol)
   Genes: HFBJIN_01720 or HFBJIN_10555 or HFBJIN_23100
   MetaNetX MNXR110666

67. FACOAL140(ISO), EC 6.2.1.3
   ATP + CoA + fa1 -> PPi + AMP + fa1coa  (cytosol)
   Genes: HFBJIN_10905

68. FACOAL150(anteiso), EC 6.2.1.3
   ATP + CoA + fa4 -> PPi + AMP + fa4coa  (cytosol)
   Genes: HFBJIN_10905

69. FACOAL150(ISO), EC 6.2.1.3
   ATP + CoA + fa3 -> PPi + AMP + fa3coa  (cytosol)
   Genes: HFBJIN_10905

70. FACOAL160(ISO), EC 6.2.1.3
   ATP + CoA + fa6 -> PPi + AMP + fa6coa  (cytosol)
   Genes: HFBJIN_10905

71. FACOAL170(anteiso), EC 6.2.1.3
   ATP + CoA + fa12 -> PPi + AMP + fa12coa  (cytosol)
   Genes: HFBJIN_10905

72. FACOAL170(ISO), EC 6.2.1.3
   ATP + CoA + fa11 -> PPi + AMP + fa11coa  (cytosol)
   Genes: HFBJIN_10905

73. acyl-coenzyme A ligase, EC 6.2.1.3
   ATP + CoA + Myristic acid -> PPi + H+ + AMP + Myristoyl-CoA  (cytosol)
   Genes: HFBJIN_10905

74. (3S)-3-Hydroxyacyl-CoA hydro-lyase, EC 4.2.1.74
   (S)-3-Hydroxyacyl-CoA <-> H2O + trans-2-Enoyl-CoA  (cytosol)
   Genes: HFBJIN_01720 or HFBJIN_10555 or HFBJIN_23100
   KEGG R02685; MetaNetX MNXR107667

75. (3R)-3-Hydroxyacyl-CoA hydro-lyase, EC 4.2.1.17
   (R)-3-Hydroxyacyl-CoA <-> H2O + cis-2,3-Dehydroacyl-CoA  (cytosol)
   Genes: HFBJIN_01720 or HFBJIN_10555 or HFBJIN_23100
   KEGG R03224; MetaNetX MNXR108030

76. rxn07679, EC 4.2.1.74
   3-Hydroxy-OPC8-CoA <-> H2O + trans-2-Enoyl-OPC8-CoA  (cytosol)
   Genes: HFBJIN_01720 or HFBJIN_10555 or HFBJIN_23100
   KEGG R07889; MetaNetX MNXR111472

77. rxn07683, EC 4.2.1.74
   3-Hydroxy-OPC6-CoA <-> H2O + trans-2-Enoyl-OPC6-CoA  (cytosol)
   Genes: HFBJIN_01720 or HFBJIN_10555 or HFBJIN_23100
   KEGG R07893; MetaNetX MNXR111476

78. rxn07687, EC 4.2.1.74
   3-Hydroxy-OPC4-CoA <-> H2O + trans-2-Enoyl-OPC4-CoA  (cytosol)
   Genes: HFBJIN_01720 or HFBJIN_10555 or HFBJIN_23100
   KEGG R07897; MetaNetX MNXR111480

79. 3-hydroxy-5-methylhex-4-enoyl-CoA hydro-lyase, EC 4.2.1.17
   H2O + (2E)-5-Methylhexa-2,4-dienoyl-CoA <-> 3-Hydroxy-5-methylhex-4-enoyl-CoA  (cytosol)
   Genes: HFBJIN_01720 or HFBJIN_10555 or HFBJIN_23100
   KEGG R08093; MetaNetX MNXR111672

80. 3-hydroxy-5-methylhex-4-enoyl-CoA:NAD+ oxidoreductase, EC 1.1.1.35
   NAD + 3-Hydroxy-5-methylhex-4-enoyl-CoA <-> H+ + NADH + 5-Methyl-3-oxo-4-hexenoyl-CoA  (cytosol)
   Genes: HFBJIN_01740 or HFBJIN_19555
   KEGG R08094; MetaNetX MNXR111673

81. 3-hydroxyacyl-CoA dehydratase (3-hydroxyoctadecanoyl-CoA), EC 4.2.1.17
   (S)-3-Hydroxyoctadecanoyl-CoA <-> H2O + (2E)-Octadecenoyl-CoA  (cytosol)
   Genes: HFBJIN_01720 or HFBJIN_10555 or HFBJIN_23100

82. fatty-acid-CoA ligase (decanoate transport via vectoral Co-A coupling), EC 6.2.1.3
   ATP [cytosol] + CoA [cytosol] + H+ [extracellular space] + Decanoate [extracellular space] -> PPi [cytosol] + 2 H+ [cytosol] + AMP [cytosol] + Decanoyl-CoA [cytosol]
   Genes: HFBJIN_10905

83. fatty-acid-CoA ligase (dodecanoate transport via vectoral Co-A coupling), EC 6.2.1.3
   ATP [cytosol] + CoA [cytosol] + H+ [extracellular space] + ddca [extracellular space] -> PPi [cytosol] + 2 H+ [cytosol] + AMP [cytosol] + Lauroyl-CoA [cytosol]
   Genes: HFBJIN_10905

84. fatty-acid-CoA ligase (tetradecanoate transport via vectoral Co-A coupling), EC 6.2.1.3
   ATP [cytosol] + CoA [cytosol] + H+ [extracellular space] + Myristic acid [extracellular space] -> PPi [cytosol] + 2 H+ [cytosol] + AMP [cytosol] + Myristoyl-CoA [cytosol]
   Genes: HFBJIN_10905

85. fatty-acid-CoA ligase (tetradecenoate transport via vectoral Co-A coupling), EC 6.2.1.3
   ATP [cytosol] + CoA [cytosol] + H+ [extracellular space] + tetradecenoate [extracellular space] -> PPi [cytosol] + H+ [cytosol] + AMP [cytosol] + Tetradecenoyl-CoA [cytosol]
   Genes: HFBJIN_10905

86. fatty-acid-CoA ligase (hexadecanoate transport via vectoral Co-A coupling), EC 6.2.1.3
   ATP [cytosol] + CoA [cytosol] + H+ [extracellular space] + Palmitate [extracellular space] -> PPi [cytosol] + 2 H+ [cytosol] + AMP [cytosol] + Palmitoyl-CoA [cytosol]
   Genes: HFBJIN_10905

87. fatty-acid-CoA ligase (hexadecenoate transport via vectoral Co-A coupling), EC 6.2.1.3
   ATP [cytosol] + CoA [cytosol] + H+ [extracellular space] + hexadecenoate [extracellular space] -> PPi [cytosol] + H+ [cytosol] + AMP [cytosol] + Hexadecenoyl-CoA [cytosol]
   Genes: HFBJIN_10905

88. fatty-acid-CoA ligase (octadecanoate transport via vectoral Co-A coupling), EC 6.2.1.3
   ATP [cytosol] + CoA [cytosol] + H+ [extracellular space] + ocdca [extracellular space] -> PPi [cytosol] + 2 H+ [cytosol] + AMP [cytosol] + strcoa [cytosol]
   Genes: HFBJIN_10905

89. fatty-acid-CoA ligase (octadecenoate transport via vectoral Co-A coupling), EC 6.2.1.3
   ATP [cytosol] + CoA [cytosol] + H+ [extracellular space] + octadecenoate [extracellular space] -> PPi [cytosol] + H+ [cytosol] + AMP [cytosol] + Octadecenoyl-CoA [cytosol]
   Genes: HFBJIN_10905

90. fatty-acid-CoA ligase (hexanoate transport via vectoral Co-A coupling), EC 6.2.1.3
   ATP [cytosol] + CoA [cytosol] + H+ [extracellular space] + Hexanoate [extracellular space] -> PPi [cytosol] + 2 H+ [cytosol] + AMP [cytosol] + Hexanoyl-CoA [cytosol]
   Genes: HFBJIN_10905

91. fatty-acid-CoA ligase (octanoate transport via vectoral Co-A coupling), EC 6.2.1.3
   ATP [cytosol] + CoA [cytosol] + H+ [extracellular space] + octanoate [extracellular space] -> PPi [cytosol] + 2 H+ [cytosol] + AMP [cytosol] + Octanoyl-CoA [cytosol]
   Genes: HFBJIN_10905

92. 3-hydroxyacyl-CoA dehydrogenase (3-oxooctadecanoyl-CoA), EC 1.1.1.35
   NAD + (S)-3-Hydroxyoctadecanoyl-CoA -> H+ + NADH + 3-Oxostearoyl-CoA  (cytosol)
   Genes: HFBJIN_01740 or HFBJIN_19555

93. 3-ketoacyl-CoA thiolase, EC 2.3.1.9, 2.3.1.16
   CoA + 3-Oxostearoyl-CoA -> H+ + Acetyl-CoA + Palmitoyl-CoA  (cytosol)
   Genes: HFBJIN_02335 or HFBJIN_18645

94. octanoyl-CoA ligase, EC 6.2.1.3
   ATP + CoA + octanoate -> PPi + H+ + AMP + Octanoyl-CoA  (cytosol)
   Genes: HFBJIN_10905
   MetaNetX MNXR99205

95. fatty-acid--CoA ligase (octadecynoate), EC 6.2.1.3
   ATP + CoA + octadecynoate -> PPi + AMP + Octadecynoyl-CoA  (cytosol)
   Genes: HFBJIN_10905

96. acyl-coenzyme A ligase, EC 6.2.1.3
   ATP + CoA + ocdca -> PPi + H+ + AMP + strcoa  (cytosol)
   Genes: HFBJIN_10905
   MetaNetX MNXR99164

97. acyl-coenzyme A ligase, EC 6.2.1.3
   ATP + CoA + ddca -> PPi + H+ + AMP + Lauroyl-CoA  (cytosol)
   Genes: HFBJIN_10905
   MetaNetX MNXR120051

98. fatty-acid--CoA ligase (decanoate), peroxisomal, EC 6.2.1.3
   ATP + CoA + Decanoate -> PPi + H+ + AMP + Decanoyl-CoA  (cytosol)
   Genes: HFBJIN_10905
   MetaNetX MNXR118203

99. fatty-acid--CoA ligase (Iso-C16:1), EC 6.2.1.3
   ATP + CoA + Fatty acid (Iso-C16:1) <-> PPi + H+ + AMP + Iso-C16:1 CoA  (cytosol)
   Genes: HFBJIN_10905

100. fatty-acid--CoA ligase (anteiso-C17:1), EC 6.2.1.3
   ATP + CoA + Fatty acid (Anteiso-C17:1) <-> PPi + H+ + AMP + Anteiso-C17:1 CoA  (cytosol)
   Genes: HFBJIN_10905

101. fatty-acid--CoA ligase (Iso-C17:1), EC 6.2.1.3
   ATP + CoA + Fatty acid (Iso-C17:1) <-> PPi + H+ + AMP + Iso-C17:1 CoA  (cytosol)
   Genes: HFBJIN_10905

102. fatty-acid--CoA ligase (Iso-C14:0), EC 6.2.1.3
   ATP + CoA + fa1 -> PPi + AMP + Iso-C14:0 CoA  (cytosol)
   Genes: HFBJIN_10905

103. fatty-acid--CoA ligase (anteiso-C15:0), EC 6.2.1.3
   ATP + CoA + fa4 -> PPi + AMP + Anteiso-C15:0 CoA  (cytosol)
   Genes: HFBJIN_10905

104. fatty-acid--CoA ligase (Iso-C15:0), EC 6.2.1.3
   ATP + CoA + fa3 -> PPi + AMP + Iso-C15:0 CoA  (cytosol)
   Genes: HFBJIN_10905

105. fatty-acid--CoA ligase (Iso-C16:0), EC 6.2.1.3
   ATP + CoA + fa6 -> PPi + AMP + Iso-C16:0 CoA  (cytosol)
   Genes: HFBJIN_10905

106. fatty-acid--CoA ligase (Iso-C17:0), EC 6.2.1.3
   ATP + CoA + fa11 -> PPi + AMP + Iso-C17:0 CoA  (cytosol)
   Genes: HFBJIN_10905

107. acyl coa transferase (c18:1(c9)), EC 6.2.1.3
   ATP + CoA + Oleate -> PPi + H+ + AMP + cis-octadec-9-enoyl-coa  (cytosol)
   Genes: HFBJIN_10905
   MetaNetX MNXR122919

108. 3-Hydroxy-2-methylpropanoate:NAD+ oxidoreductase, EC 1.1.1.35
   NAD + (2R)-3-hydroxy-2-methylpropanoate <-> H+ + NADH + (2S)-2-methyl-3-oxopropanoate  (cytosol)
   Genes: HFBJIN_01740 or HFBJIN_19555

Subsystem: oleate beta-oxidation